One subsystem of AGORA2 Pseudomonas fluorescens Q8r1 96, a genome-scale metabolic model of Pseudomonas fluorescens Q8r1 96, version 2.01: 21 reactions and 10 genes.
Reactions are grouped by the subsystem they have in other AGORA2 strains.

- 2-Octaprenyl-3-methyl-6-methoxy-1,4-benzoquinone + NADPH + O2 -> H2O + NADP+ + 2-Octaprenyl-3-methyl-5-hydroxy-6-methoxy-1,4-benzoquinone in the cytoplasm. oxidoreductase (EC 1.14.13.-), encoded by 1038923.3.5544_16.peg.
- S-Adenosyl-L-methionine + 2-Octaprenyl-3-methyl-5-hydroxy-6-methoxy-1,4-benzoquinone <-> S-Adenosyl-L-homocysteine + Ubiquinone-8 in the cytoplasm. 3-demethylubiquinone-9 3-o-methyltransferase (EC 2.1.1.64), encoded by 1038923.3.1500_10.peg or 1038923.3.1590_11.peg or 1038923.3.1590_11.peg or 1038923.3.689_11.peg or 1038923.3.689_11.peg.
- 2-Demethylmenaquinone 8 + S-Adenosyl-L-methionine <-> S-Adenosyl-L-homocysteine + H+ + Menaquinone 8 in the cytoplasm. S-adenosylmethione:2-demthylmenaquinone methyltransferase (menaquinone 8), encoded by 1038923.3.427.peg.
- chorismate -> 4-hydroxybenzoate + Pyruvate in the cytoplasm. Chorismate pyruvate lyase (EC 4.1.3.40), encoded by 1038923.3.138_1.peg.
- 4-hydroxybenzoate + all-trans-Octaprenyl diphosphate -> 3-Octaprenyl-4-hydroxybenzoate + Diphosphate in the cytoplasm. Hydroxybenzoate octaprenyltransferase (EC 2.5.1.39), encoded by 1038923.3.137_5.peg.
- 3-Octaprenyl-4-hydroxybenzoate + H+ -> 2-Octaprenylphenol + CO2 in the cytoplasm. Octaprenyl-hydroxybenzoate decarboxylase (EC 4.1.1.-), encoded by 1038923.3.5561_6.peg.
- 2-Octaprenylphenol + 2 ATP + 3 H2O + NAD+ -> 2-Octaprenyl-6-hydroxyphenol + 2 ADP + 3 H+ + NADH + 2 phosphate in the cytoplasm. 2-Octaprenylphenol hydroxylase (anaerobic), no gene assigned.
- 2-Octaprenyl-6-hydroxyphenol + S-Adenosyl-L-methionine -> 2-Octaprenyl-6-methoxyphenol + S-Adenosyl-L-homocysteine + H+ in the cytoplasm. 2-octaprenyl-6-hydroxyphenol methylase (EC 2.1.1.222, 2.1.1.64), encoded by 1038923.3.1500_10.peg or 1038923.3.1590_11.peg or 1038923.3.1590_11.peg or 1038923.3.689_11.peg or 1038923.3.689_11.peg.
- 2-Octaprenyl-6-methoxyphenol + O2 -> 2-Octaprenyl-6-methoxy-1,4-benzoquinone + H2O in the cytoplasm. 2-octaprenyl-6-methoxyphenol hydroxylase (EC 1.14.13.-), encoded by 1038923.3.5545.peg.
- 2-Octaprenyl-6-methoxyphenol + 2 ATP + 3 H2O + NAD+ -> 2-Octaprenyl-6-methoxy-1,4-benzoquinol + 2 ADP + 3 H+ + NADH + 2 phosphate in the cytoplasm. 2-octaprenyl-6-methoxyphenol hydroxylase (anaerobic) (EC 1.14.13.-), no gene assigned.
- 2-Octaprenyl-6-methoxy-1,4-benzoquinol + S-Adenosyl-L-methionine -> 2-Octaprenyl-3-methyl-6-methoxy- 1,4-benzoquinol + S-Adenosyl-L-homocysteine + H+ in the cytoplasm. 2-Octaprenyl-6-methoxy-benzoquinol methylase (EC 2.1.1.201), no gene assigned.
- 2-Octaprenyl-3-methyl-6-methoxy- 1,4-benzoquinol + 2 ATP + 3 H2O + NAD+ -> 2-Octaprenyl-3-methyl-5-hydroxy-6-methoxy-1,4-benzoquinol + 2 ADP + 3 H+ + NADH + 2 phosphate in the cytoplasm. 2-Octaprenyl-3-methyl-6-methoxy-1,4-benzoquinol hydroxylase (anaerobic) (EC 1.14.13.-), no gene assigned.
- 2-Octaprenyl-3-methyl-5-hydroxy-6-methoxy-1,4-benzoquinol + S-Adenosyl-L-methionine -> S-Adenosyl-L-homocysteine + H+ + Ubiquinol-8 in the cytoplasm. 3-Dimethylubiquinonol 3-methyltransferase (EC 2.1.1.64), no gene assigned.
- 2-Oxoglutarate + H+ + Isochorismate <-> 2-Succinyl-6-hydroxy-2,4-cyclohexadiene-1-carboxylate + CO2 + Pyruvate in the cytoplasm. 2 succinyl 6 hydroxy 2 4 cyclohexadiene 1 carboxylate synthase (EC 4.2.99.20, 2.2.1.9), no gene assigned.
- 2-Succinyl-6-hydroxy-2,4-cyclohexadiene-1-carboxylate -> H2O + o-Succinylbenzoate in the cytoplasm. O-succinylbenzoate-CoA synthase (EC 4.2.1.-), no gene assigned.
- ATP + CoA + o-Succinylbenzoate -> AMP + Diphosphate + O-Succinylbenzoyl-CoA in the cytoplasm. o-succinylbenzoate-CoA ligase (EC 6.2.1.26), no gene assigned.
- O-Succinylbenzoyl-CoA -> CoA + 1,4-Dihydroxy-2-naphthoate in the cytoplasm. naphthoate synthase (EC 4.1.3.36), no gene assigned.
- 1,4-Dihydroxy-2-naphthoate + H+ + all-trans-Octaprenyl diphosphate -> 2-Demethylmenaquinol 8 + CO2 + Diphosphate in the cytoplasm. 1,4-dihydroxy-2-naphthoate octaprenyltransferase (EC 2.5.1.74), no gene assigned.
- 2-Demethylmenaquinol 8 + S-Adenosyl-L-methionine -> S-Adenosyl-L-homocysteine + H+ + Menaquinol 8 in the cytoplasm. S-adenosylmethione:2-demthylmenaquinole methyltransferase (menaquinone 8) (EC 2.1.1.163), no gene assigned.
- chorismate <-> Isochorismate in the cytoplasm. isochorismate synthase (EC 5.4.99.6), no gene assigned.
- 1,4-Dihydroxy-2-naphthoyl-CoA + H2O -> CoA + 1,4-Dihydroxy-2-naphthoate + H+ in the cytoplasm. 1,4-dihydroxy-2-naphthoyl-CoA hydrolase, encoded by 1038923.3.4124.peg.

Genes: 1038923.3.5544_16.peg, 1038923.3.5545.peg, 1038923.3.427.peg, 1038923.3.138_1.peg, 1038923.3.1500_10.peg, 1038923.3.1590_11.peg, 1038923.3.689_11.peg, 1038923.3.137_5.peg, 1038923.3.4124.peg, 1038923.3.5561_6.peg

Subsystem: Ubiquinone and other terpenoid-quinone biosynthesis